Lactobacillus crispatus strain UMNLC11 (Tjmoutinho/Lactobacillus): Terpenoid backbone biosynthesis
Organism: Lactobacillus crispatus
9 reactions and 8 genes.
The model file names no subsystems; reactions are grouped by the subsystem or pathway that their identifiers have in BiGG, VMH, KEGG or MetaCyc, so a group may be only a fragment of its pathway.

1. ATP:(R)-mevalonate 5-phosphotransferase, EC 2.7.1.36
   ATP + Mevalonic acid <=> ADP + H+ + 5-phosphomevalonate  (cytosol)
   Genes: 47770__SBML_DOTLSBML_DOT__peg_._706 or 47770__SBML_DOTLSBML_DOT__peg_._945

2. ATP:(R)-5-phosphomevalonate phosphotransferase, EC 2.7.4.2
   ATP + H+ + 5-phosphomevalonate <=> ADP + 5-diphosphomevalonate  (cytosol)
   Genes: 47770__SBML_DOTLSBML_DOT__peg_._704

3. ATP:(R)-5-diphosphomevalonate carboxy-lyase (adding ATP; isopentenyl-diphosphate-forming), EC 4.1.1.33
   ATP + 5-diphosphomevalonate => ADP + Phosphate + CO2 + Isopentenyldiphosphate  (cytosol)
   Genes: 47770__SBML_DOTLSBML_DOT__peg_._705

4. Isopentenyl-diphosphate delta3-delta2-isomerase, EC 5.3.3.2
   Isopentenyldiphosphate <=> DMAPP  (cytosol)
   Genes: 47770__SBML_DOTLSBML_DOT__peg_._703

5. Dimethylallyl-diphosphate:isopentenyl-diphosphate, EC 2.5.1.1
   Isopentenyldiphosphate + DMAPP => PPi + H+ + Geranyldiphosphate  (cytosol)
   Genes: 47770__SBML_DOTLSBML_DOT__peg_._1203

6. Geranyl-diphosphate:isopentenyl-diphosphate geranyltrans-transferase, EC 2.5.1.10
   Isopentenyldiphosphate + Geranyldiphosphate => PPi + H+ + Farnesyldiphosphate  (cytosol)
   Genes: 47770__SBML_DOTLSBML_DOT__peg_._1203 or 47770__SBML_DOTLSBML_DOT__peg_._1203

7. Undecaprenyl diphosphate synthase, EC 2.5.1.31
   8 Isopentenyldiphosphate + Farnesyldiphosphate <=> 8 PPi + 8 H+ + Bactoprenyl diphosphate  (cytosol)
   Genes: 47770__SBML_DOTLSBML_DOT__peg_._1268

8. (2E,6E)-farnesyl-diphosphate:isopentenyl-diphosphate farnesyltranstransferase (adding 3 isopentenyl units), EC 2.5.1.83
   3 Isopentenyldiphosphate + Farnesyldiphosphate => 3 PPi + 3 H+ + all-trans-Hexaprenyl diphosphate  (cytosol)

9. (R)-Mevalonate:NAD+ oxidoreductase (CoA-acetylating), EC 1.1.1.88
   2 NAD + CoA + Mevalonic acid <=> 2 NADH + 2 H+ + HMG-CoA  (cytosol)
   Genes: 47770__SBML_DOTLSBML_DOT__peg_._1420